One subsystem of Model Exported from COBRA Toolbox (hongzhonglu/yeast_GEM_multi_omics_analysis), a genome-scale metabolic model of Saccharomyces cerevisiae S288C: 29 reactions and 31 genes.

reaction | equation | compartment | EC | gene rule | PMID
alanyl-tRNA synthetase | ATP + L-alanine + tRNA(Ala) => Ala-tRNA(Ala) + AMP + diphosphate | cytoplasm | - | ALA1 [YOR335C] | -
Asparaginyl-tRNA synthetase | ATP + L-asparagine + tRNA(Asn) => AMP + Asn-tRNA(Asn) + diphosphate | cytoplasm | - | DED81 [YHR019C] | -
Aspartyl-tRNA synthetase | ATP + L-aspartate + tRNA(Asp) => AMP + Asp-tRNA(Asp) + diphosphate | cytoplasm | - | DPS1 [YLL018C] | -
Aspartyl-tRNA synthetase | ATP + L-aspartate + tRNA(Asp) => AMP + Asp-tRNA(Asp) + diphosphate | cytoplasm | - | MSD1 [YPL104W] | -
cysteinyl-tRNA synthetase | ATP + L-cysteine + tRNA(Cys) => AMP + Cys-tRNA(Cys) + diphosphate | cytoplasm | - | CRS1 [YNL247W] | -
glutaminyl-tRNA synthetase | ATP + L-glutamine + tRNA(Gln) => AMP + diphosphate + Gln-tRNA(Gln) | cytoplasm | - | GLN4 [YOR168W] | -
glutamyl-tRNA synthetase | ATP + L-glutamate + tRNA(Glu) => AMP + diphosphate + Glu-tRNA(Glu) | cytoplasm | - | GUS1 [YGL245W] | -
glycyl-tRNA synthetase | ATP + L-glycine + tRNA(Gly) => AMP + diphosphate + Gly-tRNA(Gly) | cytoplasm | - | GRS1 [YBR121C] or GRS2 [YPR081C] | -
histidyl-tRNA synthetase | ATP + L-histidine + tRNA(His) => AMP + diphosphate + His-tRNA(His) | cytoplasm | - | HTS1 [YPR033C] | -
isoleucyl-tRNA synthetase | ATP + L-isoleucine + tRNA(Ile) => AMP + diphosphate + Ile-tRNA(Ile) | cytoplasm | - | ILS1 [YBL076C] | -
isoleucyl-tRNA synthetase | ATP + L-isoleucine + tRNA(Ile) => AMP + diphosphate + Ile-tRNA(Ile) | cytoplasm | - | ISM1 [YPL040C] | -
leucyl-tRNA synthetase | ATP + L-leucine + tRNA(Leu) => AMP + diphosphate + Leu-tRNA(Leu) | cytoplasm | - | CDC60 [YPL160W] | -
lysyl-tRNA synthetase | ATP + L-lysine + tRNA(Lys) => AMP + diphosphate + Lys-tRNA(Lys) | cytoplasm | - | KRS1 [YDR037W] | -
lysyl-tRNA synthetase | ATP + L-lysine + tRNA(Lys) => AMP + diphosphate + Lys-tRNA(Lys) | cytoplasm | - | MSK1 [YNL073W] | -
methionyl-tRNA synthetase | ATP + L-methionine + tRNA(Met) => AMP + diphosphate + Met-tRNA(Met) | cytoplasm | - | MES1 [YGR264C] | -
phenylalanyl-tRNA synthetase | ATP + L-phenylalanine + tRNA(Phe) => AMP + diphosphate + Phe-tRNA(Phe) | cytoplasm | - | FRS2 [YFL022C] and FRS1 [YLR060W] | -
prolyl-tRNA synthetase | ATP + L-proline + tRNA(Pro) => AMP + diphosphate + Pro-tRNA(Pro) | cytoplasm | - | YHR020W | -
seryl-tRNA synthetase | ATP + L-serine + tRNA(Ser) => AMP + diphosphate + Ser-tRNA(Ser) | cytoplasm | - | SES1 [YDR023W] or DIA4 [YHR011W] | -
threonyl-tRNA synthetase | ATP + L-threonine + tRNA(Thr) => AMP + diphosphate + Thr-tRNA(Thr) | cytoplasm | - | THS1 [YIL078W] | -
threonyl-tRNA synthetase | ATP + L-threonine + tRNA(Thr) => AMP + diphosphate + Thr-tRNA(Thr) | cytoplasm | - | MST1 [YKL194C] | -
tryptophanyl-tRNA synthetase | ATP + L-tryptophan + tRNA(Trp) => AMP + diphosphate + Trp-tRNA(Trp) | cytoplasm | - | WRS1 [YOL097C] | -
tryptophanyl-tRNA synthetase | ATP + L-tryptophan + tRNA(Trp) => AMP + diphosphate + Trp-tRNA(Trp) | cytoplasm | - | MSW1 [YDR268W] | -
tyrosyl-tRNA synthetase | ATP + L-tyrosine + tRNA(Tyr) => AMP + diphosphate + Tyr-tRNA(Tyr) | cytoplasm | - | TYS1 [YGR185C] | -
tyrosyl-tRNA synthetase | ATP + L-tyrosine + tRNA(Tyr) => AMP + diphosphate + Tyr-tRNA(Tyr) | cytoplasm | - | MSY1 [YPL097W] | -
valyl-tRNA synthetase | ATP + L-valine + tRNA(Val) => AMP + diphosphate + Val-tRNA(Val) | cytoplasm | - | VAS1 [YGR094W] | -
valyl-tRNA synthetase | ATP + L-valine + tRNA(Val) => AMP + diphosphate + Val-tRNA(Val) | cytoplasm | - | VAS1 [YGR094W] | -
Glutamyl-tRNA(Gln) amidotransferase subunit B, mitochondrial (Glu-AdT subunit B) (EC 6.3.5.-) (Cytochrome c oxidase assembly factor PET112) | ATP + H2O + L-glutamyl-tRNA(Gln) + L-glutamine => ADP + H+ + L-glutamate + phosphate + Gln-tRNA(Gln) | cytoplasm | - | PET112 [YBL080C] | -
arginyl-tRNA synthetase | ATP + L-arginine + tRNA(Arg) => AMP + Arg-tRNA(Arg) + diphosphate | cytoplasm | - | YDR341C | -
L-arginyl-tRNA(Arg):protein arginyltransferase | Arg-tRNA(Arg) + generic protein <=> H+ + tRNA(Arg) + L-Arginyl-protein | cytoplasm | - | ATE1 [YGL017W] | -

Genes: ALA1, YDR341C, DED81, DPS1, MSD1, CRS1, GLN4, GUS1, GRS1, GRS2, HTS1, ILS1, ISM1, CDC60, KRS1, MSK1, MES1, FRS2, FRS1, YHR020W, SES1, DIA4, THS1, MST1, WRS1, MSW1, TYS1, MSY1, VAS1, PET112, ATE1

Subsystem: tRNA metabolism